A KEGG organism pathway
Organism: Arthrobacter sp. YC-RL1 (Prokaryotes > Bacteria > Actinomycetota > Arthrobacter)
Derived from the reference map by orthology, which does not show that the pathway is active here.

[Reaction sequence 1]
Step 1: UDP => dUDP. dUDP + Thioredoxin disulfide + H2O <=> Thioredoxin + UDP (R02018, EC 1.17.4.1). Catalysed by ribonucleoside-diphosphate reductase alpha chain: ATC04_08860; ribonucleoside-diphosphate reductase beta chain: ATC04_08865.
Step 2: dUDP <=> dUTP. ATP + dUDP <=> ADP + dUTP (R02331, EC 2.7.4.6). Catalysed by nucleoside-diphosphate kinase: ATC04_08605.
Step 3: dUTP => dUMP. dUTP + H2O <=> dUMP + Diphosphate (R02100, EC 3.6.1.23). Catalysed by dUTP diphosphatase: ATC04_07585.
Step 4: dUMP => dTMP. dUMP + 5,10-Methylenetetrahydrofolate <=> Dihydrofolate + dTMP (R02101, EC 2.1.1.45). Catalysed by thymidylate synthase: ATC04_05935.
Step 5: dTMP => dTDP. ATP + dTMP <=> ADP + dTDP (R02094, EC 2.7.4.9). Catalysed by dTMP kinase: ATC04_15515, ATC04_16340.
Step 6: dTDP <=> dTTP. ATP + dTDP <=> ADP + dTTP (R02093, EC 2.7.4.6). Catalysed by nucleoside-diphosphate kinase: ATC04_08605.

[Reaction sequence 2]
Step 1: UMP <=> UDP. ATP + UMP <=> ADP + UDP (R00158, EC 2.7.4.22). Catalysed by uridylate kinase: pyrH (ATC04_13350).
Step 2: UDP <=> UTP. ATP + UDP <=> ADP + UTP (R00156, EC 2.7.4.6). Catalysed by nucleoside-diphosphate kinase: ATC04_08605.
Step 3: UTP => CTP. ATP + UTP + Ammonia <=> ADP + Orthophosphate + CTP (R00571, EC 6.3.4.2). Catalysed by CTP synthase: ATC04_12380. Alternatively: ATP + UTP + L-Glutamine + H2O <=> ADP + Orthophosphate + CTP + L-Glutamate (R00573, EC 6.3.4.2). Catalysed by CTP synthase: ATC04_12380.
Step 4: CTP <=> CDP. ATP + CDP <=> ADP + CTP (R00570, EC 2.7.4.6). Catalysed by nucleoside-diphosphate kinase: ATC04_08605.

[Reaction sequence 3]
Step 1: ADP => dADP. dADP + Thioredoxin disulfide + H2O <=> Thioredoxin + ADP (R02017, EC 1.17.4.1). Catalysed by ribonucleoside-diphosphate reductase alpha chain: ATC04_08860; ribonucleoside-diphosphate reductase beta chain: ATC04_08865.
Step 2: dADP => dATP. ATP + dADP <=> ADP + dATP (R01137, EC 2.7.4.6). Catalysed by nucleoside-diphosphate kinase: ATC04_08605.
Step 3: New starting compound: GDP => dGDP. dGDP + Thioredoxin disulfide + H2O <=> GDP + Thioredoxin (R02019, EC 1.17.4.1). Catalysed by ribonucleoside-diphosphate reductase alpha chain: ATC04_08860; ribonucleoside-diphosphate reductase beta chain: ATC04_08865.
Step 4: dGDP => dGTP. ATP + dGDP <=> ADP + dGTP (R01857, EC 2.7.4.6). Catalysed by nucleoside-diphosphate kinase: ATC04_08605.
Step 5: New starting compound: CDP => dCDP. dCDP + Thioredoxin disulfide + H2O <=> Thioredoxin + CDP (R02024, EC 1.17.4.1). Catalysed by ribonucleoside-diphosphate reductase alpha chain: ATC04_08860; ribonucleoside-diphosphate reductase beta chain: ATC04_08865.
Step 6: dCDP <=> dCTP. ATP + dCDP <=> ADP + dCTP (R02326, EC 2.7.4.6). Catalysed by nucleoside-diphosphate kinase: ATC04_08605.
Step 7: New starting compound: UDP => dUDP. Reaction R02018 (ATC04_08860, ATC04_08865), as in step 1 of reaction sequence 1.
Step 8: dUDP <=> dUTP. Reaction R02331 (ATC04_08605), as in step 2 of reaction sequence 1.

[Reaction sequence 4]
Step 1: L-Glutamine => Carbamoyl phosphate. 2 ATP + L-Glutamine + HCO3- + H2O <=> 2 ADP + Orthophosphate + L-Glutamate + Carbamoyl phosphate (R00575, EC 6.3.5.5). Catalysed by carbamoyl-phosphate synthase large subunit: carB (ATC04_09280); carbamoyl-phosphate synthase small subunit: ATC04_09275.
Step 2: Carbamoyl phosphate => N-Carbamoyl-L-aspartate. Carbamoyl phosphate + L-Aspartate <=> Orthophosphate + N-Carbamoyl-L-aspartate (R01397, EC 2.1.3.2). Catalysed by aspartate carbamoyltransferase catalytic subunit: ATC04_09260.
Step 3: N-Carbamoyl-L-aspartate <=> (S)-Dihydroorotate. (S)-Dihydroorotate + H2O <=> N-Carbamoyl-L-aspartate (R01993, EC 3.5.2.3). Catalysed by dihydroorotase: ATC04_09265.
Step 4: (S)-Dihydroorotate <=> Orotate. (S)-Dihydroorotate + Quinone <=> Orotate + Hydroquinone (R01868, EC 1.3.5.2). Catalysed by dihydroorotate dehydrogenase: ATC04_09485.
Step 5: Orotate + 5-Phospho-alpha-D-ribose 1-diphosphate <=> Orotidine 5'-phosphate. Orotidine 5'-phosphate + Diphosphate <=> Orotate + 5-Phospho-alpha-D-ribose 1-diphosphate (R01870, EC 2.4.2.10). Catalysed by orotate phosphoribosyltransferase: ATC04_17040.
Step 6: Orotidine 5'-phosphate => UMP. Orotidine 5'-phosphate <=> UMP + CO2 (R00965, EC 4.1.1.23). Catalysed by orotidine-5'-phosphate decarboxylase: ATC04_09285.

[Further reactions]
3-Ureidopropionate => beta-Alanine. 3-Ureidopropionate + H2O <=> beta-Alanine + CO2 + Ammonia (R00905, EC 3.5.1.6). Catalysed by beta-ureidopropionase / N-carbamoyl-L-amino-acid hydrolase: ATC04_13630, ATC04_16870.
(R)-3-Ureidoisobutyrate => (R)-3-Amino-2-methylpropanoate. (R)-3-Ureidoisobutyrate + H2O <=> (R)-3-Amino-2-methylpropanoate + CO2 + Ammonia (R04666, EC 3.5.1.6). Catalysed by beta-ureidopropionase / N-carbamoyl-L-amino-acid hydrolase: ATC04_13630, ATC04_16870.
3-Oxopropanoate => 3-Hydroxypropanoate. 3-Hydroxypropanoate + NADP+ <=> 3-Oxopropanoate + NADPH + H+ (R09289, EC 1.1.1.-). Catalysed by 3-hydroxypropanoate dehydrogenase: ATC04_16285.
Uracil => UMP. UMP + Diphosphate <=> Uracil + 5-Phospho-alpha-D-ribose 1-diphosphate (R00966, EC 2.4.2.9). Catalysed by uracil phosphoribosyltransferase: ATC04_15860; pyrimidine operon attenuation protein / uracil phosphoribosyltransferase: ATC04_09255.
UMP => Uridine. UMP + H2O <=> Uridine + Orthophosphate (R00963, EC 3.1.3.5). Catalysed by 5'-nucleotidase: ATC04_17015.
Uridine => Uracil. Uridine + H2O <=> Uracil + D-Ribose (R01080, EC 3.2.2.3). Catalysed by inosine/uridine nucleosidase: rihB (ATC04_00490).
dUMP => dUDP. ATP + dUMP <=> ADP + dUDP (R02098, EC 2.7.4.9). Catalysed by dTMP kinase: ATC04_15515, ATC04_16340.
dUMP => Deoxyuridine. dUMP + H2O <=> Deoxyuridine + Orthophosphate (R02102, EC 3.1.3.5). Catalysed by 5'-nucleotidase: ATC04_17015.
Deoxyuridine => dUMP. ATP + Deoxyuridine <=> ADP + dUMP (R02099, EC 2.7.1.21). Catalysed by thymidine kinase: ATC04_16905.
Deoxyuridine <=> Uracil. Deoxyuridine + Orthophosphate <=> Uracil + 2-Deoxy-D-ribose 1-phosphate (R02484, EC 2.4.2.4). Catalysed by thymidine phosphorylase: ATC04_14425.
dTMP => Thymidine. dTMP + H2O <=> Thymidine + Orthophosphate (R01569, EC 3.1.3.5). Catalysed by 5'-nucleotidase: ATC04_17015.
Thymidine => dTMP. ATP + Thymidine <=> ADP + dTMP (R01567, EC 2.7.1.21). Catalysed by thymidine kinase: ATC04_16905.
Thymidine <=> Thymine + 2-Deoxy-D-ribose 1-phosphate. Thymidine + Orthophosphate <=> Thymine + 2-Deoxy-D-ribose 1-phosphate (R01570, EC 2.4.2.4). Catalysed by thymidine phosphorylase: ATC04_14425.
dTTP => dTMP. dTTP + H2O <=> dTMP + Diphosphate (R11323, EC 3.6.1.-). Catalysed by nucleoside triphosphate pyrophosphatase: ATC04_13905.
UTP => UMP. UTP + H2O <=> UMP + Diphosphate (R00662, EC 3.6.1.-). Catalysed by nucleoside triphosphate pyrophosphatase: ATC04_13905.
CTP => CMP. CTP + H2O <=> CMP + Diphosphate (R00515, EC 3.6.1.-). Catalysed by nucleoside triphosphate pyrophosphatase: ATC04_13905.
CMP => Cytidine. CMP + H2O <=> Cytidine + Orthophosphate (R00511, EC 3.1.3.5). Catalysed by 5'-nucleotidase: ATC04_17015.
CMP <=> CDP. ATP + CMP <=> ADP + CDP (R00512, EC 2.7.4.25). Catalysed by CMP/dCMP kinase: ATC04_12275.
dCMP => Deoxycytidine. dCMP + H2O <=> Deoxycytidine + Orthophosphate (R01664, EC 3.1.3.5). Catalysed by 5'-nucleotidase: ATC04_17015.
dCMP <=> dCDP. ATP + dCMP <=> ADP + dCDP (R01665, EC 2.7.4.25). Catalysed by CMP/dCMP kinase: ATC04_12275.
2'-Deoxy-5-hydroxymethylcytidine-5'-diphosphate => 2'-Deoxy-5-hydroxymethylcytidine-5'-triphosphate. 2'-Deoxy-5-hydroxymethylcytidine-5'-diphosphate + ATP <=> 2'-Deoxy-5-hydroxymethylcytidine-5'-triphosphate + ADP (R00139, EC 2.7.4.6). Catalysed by nucleoside-diphosphate kinase: ATC04_08605.
Deoxycytidine => Deoxyuridine. Deoxycytidine + H2O <=> Deoxyuridine + Ammonia (R02485, EC 3.5.4.5). Catalysed by cytidine deaminase: ATC04_14430.
dCTP => dUTP. dCTP + H2O <=> dUTP + Ammonia (R02325, EC 3.5.4.13). Catalysed by dCTP deaminase: ATC04_04850.
Cytidine => Uridine. Cytidine + H2O <=> Uridine + Ammonia (R01878, EC 3.5.4.5). Catalysed by cytidine deaminase: ATC04_14430.

This pathway is Pyrimidine metabolism - Arthrobacter sp. YC-RL1.
KEGG pathway ary00240
Class: Metabolism > Nucleotide metabolism

[Modules complete in this genome]
Pyrimidine ribonucleotide biosynthesis, UMP => UDP/UTP,CDP/CTP (M00052)
Deoxyribonucleotide biosynthesis, ADP/GDP/CDP/UDP => dATP/dGTP/dCTP/dUTP (M00053)
Pyrimidine deoxyribonucleotide biosynthesis, UDP => dTTP (M00938)
